Arginine and proline metabolism - Exiguobacterium sp. AT1b
KEGG pathway eat00330
Organism: Exiguobacterium sp. AT1b (Prokaryotes > Bacteria > Bacilli > Exiguobacterium)
Genes are placed on KEGG's reference pathway by orthology. The organism may not use every step.
Class: Metabolism > Amino acid metabolism

[Polyamine biosynthesis, arginine => agmatine => putrescine => spermidine (module M00133, complete in this genome)]
(1) L-Arginine => Agmatine. L-Arginine <=> Agmatine + CO2 (R00566, EC 4.1.1.19). Catalysed by arginine decarboxylase: EAT1b_2791.
(2) Agmatine => Putrescine. Agmatine + H2O <=> Putrescine + Urea (R01157, EC 3.5.3.11). Catalysed by agmatinase: EAT1b_1382.
(3) New starting compound: S-Adenosyl-L-methionine => S-Adenosylmethioninamine. S-Adenosyl-L-methionine + H+ <=> S-Adenosylmethioninamine + CO2 (R00178, EC 4.1.1.50). Catalysed by S-adenosylmethionine decarboxylase: EAT1b_0657.
(4) S-Adenosylmethioninamine + Putrescine => Spermidine. S-Adenosylmethioninamine + Putrescine <=> 5'-Methylthioadenosine + Spermidine (R01920, EC 2.5.1.16). Catalysed by spermidine synthase: EAT1b_1383.

[Proline metabolism (module M00972, complete in this genome)]
(1) L-Ornithine <=> L-Glutamate 5-semialdehyde. L-Ornithine + 2-Oxoglutarate <=> L-Glutamate 5-semialdehyde + L-Glutamate (R00667, EC 2.6.1.13). Catalysed by ornithine--oxo-acid transaminase: EAT1b_2277.
(2) L-Glutamate 5-semialdehyde <=> (S)-1-Pyrroline-5-carboxylate. L-Glutamate 5-semialdehyde <=> (S)-1-Pyrroline-5-carboxylate + H2O (R03314). Non-enzymatic.
(3) (S)-1-Pyrroline-5-carboxylate <=> L-Proline. L-Proline + NAD+ <=> (S)-1-Pyrroline-5-carboxylate + NADH + H+ (R01248, EC 1.5.1.2). Catalysed by pyrroline-5-carboxylate reductase: EAT1b_2295. Alternatively: L-Proline + NADP+ <=> (S)-1-Pyrroline-5-carboxylate + NADPH + H+ (R01251, EC 1.5.1.2). Catalysed by pyrroline-5-carboxylate reductase: EAT1b_2295.
(4) L-Proline => (S)-1-Pyrroline-5-carboxylate. L-Proline + Quinone <=> (S)-1-Pyrroline-5-carboxylate + Hydroquinone (R01253, EC 1.5.5.2). Catalysed by proline dehydrogenase: EAT1b_0822.

[GABA biosynthesis, eukaryotes, putrescine => GABA (module M00135, complete in this genome)]
(1) Putrescine => N-Acetylputrescine. Reaction R01156. No gene is listed for this step.
(2) N-Acetylputrescine => N4-Acetylaminobutanal. N-Acetylputrescine + H2O + Oxygen <=> N4-Acetylaminobutanal + Ammonia + Hydrogen peroxide (R04025, EC 1.4.3.4). Catalysed by monoamine oxidase: EAT1b_2144.
(3) N4-Acetylaminobutanal => 4-Acetamidobutanoate. N4-Acetylaminobutanal + NAD+ + H2O <=> 4-Acetamidobutanoate + NADH + H+ (R05050, EC 1.2.1.3). Catalysed by aldehyde dehydrogenase (NAD+): EAT1b_2338, EAT1b_1538.
(4) 4-Acetamidobutanoate => 4-Aminobutanoate. Reaction R01987. No gene is listed for this step.

[Further reactions]
L-Glutamate 5-semialdehyde => L-Glutamate. L-Glutamate 5-semialdehyde + NADP+ + H2O <=> L-Glutamate + NADPH + H+ (R13148, EC 1.2.1.88). Catalysed by 1-pyrroline-5-carboxylate dehydrogenase: EAT1b_0999.
L-Arginine => L-Ornithine. L-Arginine + H2O <=> L-Ornithine + Urea (R00551, EC 3.5.3.1). Catalysed by arginase: EAT1b_1596.
N(omega)-Hydroxyarginine => Nitric oxide. 2 N(omega)-Hydroxyarginine + Reduced flavodoxin + 2 Oxygen <=> 2 L-Citrulline + 2 Nitric oxide + Oxidized flavodoxin + 2 H2O (R11713, EC 1.14.14.47). Catalysed by nitric-oxide synthase, bacterial: EAT1b_1019.
4-Guanidinobutanamide => 4-Guanidinobutanoate. 4-Guanidinobutanamide + H2O <=> 4-Guanidinobutanoate + Ammonia (R03180, EC 3.5.1.4). Catalysed by amidase: EAT1b_0345.
L-Arginine => N(omega)-Hydroxyarginine. 2 L-Arginine + 2 Reduced flavodoxin + 2 Oxygen <=> 2 N(omega)-Hydroxyarginine + 2 Oxidized flavodoxin + 2 H2O (R11712, EC 1.14.14.47). Catalysed by nitric-oxide synthase, bacterial: EAT1b_1019.
4-Aminobutyraldehyde => 4-Aminobutanoate. 4-Aminobutyraldehyde + NADP+ + H2O <=> 4-Aminobutanoate + NADPH + H+ (R01986, EC 1.2.1.3). Catalysed by aldehyde dehydrogenase (NAD+): EAT1b_2338, EAT1b_1538.
4-Aminobutyraldehyde => 4-Aminobutanoate. 4-Aminobutyraldehyde + NAD+ + H2O <=> 4-Aminobutanoate + NADH + H+ (R02549, EC 1.2.1.3). Catalysed by aldehyde dehydrogenase (NAD+): EAT1b_2338, EAT1b_1538.
Putrescine => N-Acetylputrescine. Acetyl-CoA + Putrescine <=> CoA + N-Acetylputrescine (R01154, EC 2.3.1.57). Catalysed by diamine N-acetyltransferase: EAT1b_1577, EAT1b_1567.
L-Glutamate 5-semialdehyde => L-Glutamate. L-Glutamate 5-semialdehyde + NAD+ + H2O <=> L-Glutamate + NADH + H+ (R00245, EC 1.2.1.88). Catalysed by 1-pyrroline-5-carboxylate dehydrogenase: EAT1b_0999.
(S)-1-Pyrroline-5-carboxylate => L-Glutamate. (S)-1-Pyrroline-5-carboxylate + NAD+ + 2 H2O <=> L-Glutamate + NADH + H+ (R00707, EC 1.2.1.88). Catalysed by 1-pyrroline-5-carboxylate dehydrogenase: EAT1b_0999.
L-1-Pyrroline-3-hydroxy-5-carboxylate => Hydroxyproline. Hydroxyproline + NAD+ <=> L-1-Pyrroline-3-hydroxy-5-carboxylate + NADH + H+ (R03291, EC 1.5.1.2). Catalysed by pyrroline-5-carboxylate reductase: EAT1b_2295.
L-1-Pyrroline-3-hydroxy-5-carboxylate => Hydroxyproline. Hydroxyproline + NADP+ <=> L-1-Pyrroline-3-hydroxy-5-carboxylate + NADPH + H+ (R03293, EC 1.5.1.2). Catalysed by pyrroline-5-carboxylate reductase: EAT1b_2295.
L-4-Hydroxyglutamate semialdehyde => L-erythro-4-Hydroxyglutamate. L-erythro-4-Hydroxyglutamate + NADH + H+ <=> L-4-Hydroxyglutamate semialdehyde + NAD+ + H2O (R05051, EC 1.2.1.88). Catalysed by 1-pyrroline-5-carboxylate dehydrogenase: EAT1b_0999.
L-erythro-4-Hydroxyglutamate => (4R)-4-Hydroxy-2-oxoglutarate. L-erythro-4-Hydroxyglutamate + 2-Oxoglutarate <=> (4R)-4-Hydroxy-2-oxoglutarate + L-Glutamate (R05052, EC 2.6.1.1). Catalysed by aspartate aminotransferase: EAT1b_3021.
L-1-Pyrroline-3-hydroxy-5-carboxylate => L-erythro-4-Hydroxyglutamate. L-1-Pyrroline-3-hydroxy-5-carboxylate + NAD+ + 2 H2O <=> L-erythro-4-Hydroxyglutamate + NADH + H+ (R04444, EC 1.2.1.88). Catalysed by 1-pyrroline-5-carboxylate dehydrogenase: EAT1b_0999.
L-1-Pyrroline-3-hydroxy-5-carboxylate => L-erythro-4-Hydroxyglutamate. L-1-Pyrroline-3-hydroxy-5-carboxylate + NADP+ + 2 H2O <=> L-erythro-4-Hydroxyglutamate + NADPH + H+ (R04445, EC 1.2.1.88). Catalysed by 1-pyrroline-5-carboxylate dehydrogenase: EAT1b_0999.

[Modules complete in this genome]
Polyamine biosynthesis, arginine => agmatine => putrescine => spermidine (M00133)
GABA biosynthesis, eukaryotes, putrescine => GABA (M00135)
Proline degradation, proline => glutamate (M00970)
Proline metabolism (M00972)
